Glutathione metabolism in Psychromonas ingrahamii (strain 37)
Subsystem of Path2Models BMID000000141909, a genome-scale metabolic model of Psychromonas ingrahamii (strain 37). It holds 20 reactions and 30 genes.
The model assigns no subsystems; reactions are grouped by the KEGG pathway of their KEGG reaction, so a group may be only a fragment of its pathway. Arrows are two-way because the pipeline did not curate directions.

1. D-glucose-6-phosphate:NADP+ 1-oxidoreductase (MNXR2456_i), EC 1.1.1.49
   H(+) + 6-O-phosphono-D-glucono-1,5-lactone + NADPH <=> NADP(+) + beta-D-glucose 6-phosphate(2-)  (intracellular)
   Genes: Ping_2754 or MetaCyc_GJBJ_2856_MONOMER

2. 6-phospho-D-gluconate:NADP+ 2-oxidoreductase (decarboxylating) (MNXR2793_i), EC 1.1.1.-, 1.1.1.44
   CO(2) + D-ribulose 5-phosphate(2-) + NADPH <=> 6-phosphonatooxy-D-gluconate + NADP(+)  (intracellular)
   Genes: Ping_2752 or Ping_2937 or MetaCyc_GJBJ_2854_MONOMER or MetaCyc_GJBJ_3042_MONOMER

3. Isocitrate:NADP+ oxidoreductase (decarboxylating) (MNXR31729_i), EC 1.1.1.42
   CO(2) + 2-oxoglutarate + NADPH <=> NADP(+) + isocitrate(3-)  (intracellular)
   Genes: Ping_0983

4. glutathione:NADP+ oxidoreductase (MNXR2826_i), EC 1.6.4.2, 1.8.1.7
   H(+) + glutathione disulfide(2-) + NADPH <=> NADP(+) + 2 glutathione  (intracellular)
   Genes: Ping_0507 or MetaCyc_GJBJ_536_MONOMER

5. gamma-L-glutamyl-L-cysteine:glycine ligase (ADP-forming) (MNXR2832_i), EC 6.3.2.3
   H(+) + glutathione + ADP + phosphate <=> glycine + ATP + L-gamma-glutamyl-L-cysteinate(1-)  (intracellular)
   Genes: Ping_1287 or MetaCyc_GJBJ_1357_MONOMER

6. L-glutamate:L-cysteine gamma-ligase (ADP-forming) (MNXR32879_i), EC 6.3.2.2
   H(+) + L-gamma-glutamyl-L-cysteinate(1-) + ADP + phosphate <=> ATP + L-cysteine zwitterion + L-glutamate  (intracellular)
   Genes: Ping_3373 or MetaCyc_GJBJ_3488_MONOMER

7. L-cysteinylglycine dipeptidase (MNXR718_i), EC 3.4.11.1, 3.4.11.2, 3.4.11.23, 3.4.13.-, 3.4.13.18, 3.4.13.3
   H2O + L-cysteinylglycine <=> glycine + L-cysteine zwitterion  (intracellular)
   Genes: Ping_2344 or Ping_0395 or Ping_1331 or Ping_0894 or MetaCyc_GJBJ_942_MONOMER

8. R04951 (MNXR15854_i), EC 3.4.11.1, 3.4.11.2, 3.4.11.23, 3.4.13.-
   H2O + R-S-Cysteinylglycine <=> S-alkyl-L-cysteine + glycine  (intracellular)
   Genes: Ping_2344 or Ping_0395 or Ping_1331 or Ping_0894

9. (5-Glutamyl)-peptide:amino-acid 5-glutamyltransferase (MNXR48635_i), EC 2.3.2.2
   H2O + R-S-Glutathione <=> H(+) + R-S-Cysteinylglycine + L-glutamate  (intracellular)
   Genes: Ping_2396 or Ping_2425

10. glutathione gamma-glutamylaminopeptidase (MNXR31648_i), EC 2.3.2.2, 3.4.11.4, 3.4.19.13
   H2O + glutathione <=> L-cysteinylglycine + L-glutamate  (intracellular)
   Genes: Ping_2396 or Ping_2425

11. glutathione:L-amino-acid 5-glutamyltransferase (MNXR54737_i), EC 2.3.2.2
   H(+) + an L-amino acid + glutathione <=> 5-L-glutamyl amino acid + L-cysteinylglycine  (intracellular)
   Genes: Ping_2396 or Ping_2425 or MetaCyc_GJBJ_2489_MONOMER or MetaCyc_GJBJ_2518_MONOMER

12. (5-L-Glutamyl)-L-amino-acid 5-glutamyltransferase (cyclizing) (MNXR54280_i), EC 2.3.2.4
   H(+) + an L-amino acid + 5-oxo-L-prolinate <=> 5-L-glutamyl amino acid  (intracellular)

13. 5-oxo-L-proline amidohydrolase (ATP-hydrolysing) (MNXR33124_i), EC 3.5.2.9
   2 H2O + ATP + 5-oxo-L-prolinate <=> H(+) + ADP + L-glutamate + phosphate  (intracellular)

14. RX:glutathione R-transferase (MNXR51629_i), EC 2.5.1.18
   hexyl group + R-S-Glutathione <=> glutathione + RX  (intracellular)
   Genes: Ping_2161 or Ping_3700

15. gamma-L-glutamyl-L-cysteinyl-glycine:spermidine ligase (ADP-forming) (MNXR2823_i), EC 6.3.1.8, 6.3.1.9
   H(+) + glutathionylspermidinium(2+) + ADP + phosphate <=> spermidine(3+) + ATP + glutathione  (intracellular)
   Genes: Ping_1235

16. gamma-L-glutamyl-L-cysteinyl-glycine:spermidine amidase (MNXR2822_i), EC 3.5.1.-, 3.5.1.78
   spermidine(3+) + glutathione <=> glutathionylspermidinium(2+) + H2O  (intracellular)
   Genes: Ping_1235 or MetaCyc_GJBJ_1305_MONOMER

17. S-adenosylmethioninamine:putrescine 3-aminopropyltransferase (MNXR4892_i), EC 2.5.1.16
   H(+) + spermidine(3+) + 5'-S-methyl-5'-thioadenosine <=> putrescine + S-adenosylmethioninaminium  (intracellular)
   Genes: Ping_0906 or MetaCyc_GJBJ_954_MONOMER

18. S-adenosylmethioninamine:spermidine 3-aminopropyltransferase (MNXR4895_i), EC 2.5.1.16, 2.5.1.22
   H(+) + 5'-S-methyl-5'-thioadenosine + spermine(4+) <=> spermidine(3+) + S-adenosylmethioninaminium  (intracellular)
   Genes: Ping_0906

19. S-adenosylmethioninamine:cadaverine 3-aminopropyltransferase (MNXR60752_i), EC 2.5.1.16
   H(+) + 5'-S-methyl-5'-thioadenosine + aminopropylcadaverine <=> S-adenosylmethioninaminium + cadaverine  (intracellular)
   Genes: Ping_0906

20. L-ornithine carboxy-lyase (putrescine-forming) (MNXR3986_i), EC 4.1.1.17
   H(+) + L-ornithinium(1+) <=> putrescine + CO(2)  (intracellular)
   Genes: Ping_1416 or MetaCyc_GJBJ_1492_MONOMER